One subsystem of KBase model GCF_000185805.1, a genome-scale metabolic model of Thermovibrio ammonificans HB-1: 12 reactions and 10 genes.
The model file names no subsystems; reactions are grouped by the subsystem or pathway that their identifiers have in BiGG, VMH, KEGG or MetaCyc, so a group may be only a fragment of its pathway.

reaction | equation | compartment | EC | gene rule | PMID
ATP:L-aspartate 4-phosphotransferase | ATP + L-Aspartate <=> ADP + 4-Phospho-L-aspartate | cytosol | 2.7.2.4 | THEAM_RS01925 | -
L-Aspartate-4-semialdehyde:NADP+ oxidoreductase (phosphorylating) | NADPH + H+ + 4-Phospho-L-aspartate => NADP + Phosphate + L-Aspartate4-semialdehyde | cytosol | 1.2.1.11 | THEAM_RS01810 | -
L-Homoserine:NAD+ oxidoreductase | NAD + L-Homoserine <=> NADH + H+ + L-Aspartate4-semialdehyde | cytosol | 1.1.1.3 | THEAM_RS00980 | -
L-Homoserine:NADP+ oxidoreductase | NADP + L-Homoserine <=> NADPH + H+ + L-Aspartate4-semialdehyde | cytosol | 1.1.1.3 | THEAM_RS00980 | -
5,10-Methylenetetrahydrofolate:glycine hydroxymethyltransferase | H2O + Glycine + 5-10-Methylenetetrahydrofolate <=> L-Serine + Tetrahydrofolate | cytosol | 2.1.2.1 | THEAM_RS06140 | -
L-serine hydro-lyase [adding 1-C-(indol-3-yl)glycerol 3-phosphate; L-tryptophan and glyceraldehyde-3-phosphate-forming] | L-Serine + Indoleglycerol phosphate => H2O + L-Tryptophan + Glyceraldehyde3-phosphate | cytosol | 4.2.1.20 | THEAM_RS05040 and THEAM_RS02250 | -
ATP:L-homoserine O-phosphotransferase | ATP + L-Homoserine <=> ADP + H+ + O-Phospho-L-homoserine | cytosol | 2.7.1.39 | THEAM_RS08510 and THEAM_RS04765 | -
O-phospho-L-homoserine phosphate-lyase (adding water;L-threonine-forming) | H2O + O-Phospho-L-homoserine => Phosphate + L-Threonine | cytosol | 4.2.3.1, 4.2.99.2 | THEAM_RS00935 | -
L-threonine ammonia-lyase (2-oxobutanoate-forming) | L-Threonine => NH3 + 2-Oxobutyrate | cytosol | 4.3.1.19 | - | -
3-Phospho-D-glycerate:NAD+ 2-oxidoreductase | NAD + 3-Phosphoglycerate <=> NADH + H+ + 3-Phosphonooxypyruvate | cytosol | 1.1.1.95 | THEAM_RS07620 | -
L-serine ammonia-lyase | NH3 + Pyruvate => L-Serine | cytosol | 4.2.1.13, 4.3.1.17, 4.3.1.19 | - | -
D-Glycerate:NADP+ 2-oxidoreductase | NADP + Glycerate => NADPH + H+ + Hydroxypyruvate | cytosol | 1.1.1.79, 1.1.1.81 | - | -

Genes: THEAM_RS01925, THEAM_RS06140, THEAM_RS00980, THEAM_RS01810, THEAM_RS08510, THEAM_RS04765, THEAM_RS00935, THEAM_RS07620, THEAM_RS05040, THEAM_RS02250

Subsystem: Glycine, serine and threonine metabolism